beta-alanine degradation II in an organism or community that the file does not name
Subsystem of agita_genomic (mishakula-group/Dechloromonas_agitata_GSM), a genome-scale metabolic model of an organism or community that the file does not name. It holds 3 reactions and 2 genes.

1. 3-Oxopropanoate:NAD+ oxidoreductase (decarboxylating, CoA-acetylating) (MMSAD3), EC 1.2.1.18
   NAD-c0 + CoA-c0 + 3-Oxopropanoate-c0 -> CO2-c0 + NADH-c0 + Acetyl-CoA-c0  (cytosol)
   Genes: NZ_KI912532_1_1338042_1336603 or NZ_KI912532_1_1972421_1970919
   KEGG R00705; MetaNetX MNXR101665 Closed in the default model.

2. 3-Oxopropanoate:NADP+ oxidoreductase (decarboxylating, CoA-acetylating) (rxn00502_c0), EC 1.2.1.18
   NADP-c0 + CoA-c0 + 3-Oxopropanoate-c0 -> CO2-c0 + NADPH-c0 + Acetyl-CoA-c0  (cytosol)
   Genes: NZ_KI912532_1_1338042_1336603 or NZ_KI912532_1_1972421_1970919
   KEGG R00706; MetaNetX MNXR106650

3. 3-oxopropanoate:NADP+ oxidoreductase (CoA-malonylating) (rxn00532_c0), EC 1.2.1.18
   NADP-c0 + CoA-c0 + 3-Oxopropanoate-c0 <-> H+-c0 + NADPH-c0 + Malonyl-CoA-c0  (cytosol)
   Genes: NZ_KI912532_1_1338042_1336603 or NZ_KI912532_1_1972421_1970919
   KEGG R00740; MetaNetX MNXR106663